One subsystem of AGORA2 Escherichia coli P0304816 4, a genome-scale metabolic model of Escherichia coli P0304816 4, version 2.01: 10 reactions and 7 genes.

reaction | equation | compartment | EC | gene rule | PMID
acetyl-CoA C-acyltransferase (butanoyl-CoA) (r) | Acetyl-CoA + Butanoyl-CoA <=> 3-Oxohexanoyl-CoA + CoA | cytosol | 2.3.1.16 | (ECP03048164_RS14320 or ECP03048164_RS22685) or (ECP03048164_RS22685 or ECP03048164_RS17075 or ECP03048164_RS14320) | -
acetyl-CoA C-acyltransferase (hexanoyl-CoA) (r) | Acetyl-CoA + Hexanoyl-CoA (n-C6:0CoA) <=> 3-Oxooctanoyl-CoA + CoA | cytosol | 2.3.1.16 | ECP03048164_RS14320 or ECP03048164_RS22685 | -
acetyl-CoA C-acyltransferase (octanoyl-CoA) (r) | Acetyl-CoA + Octanoyl-CoA (n-C8:0CoA) <=> 3-Oxodecanoyl-CoA + CoA | cytosol | 2.3.1.16 | ECP03048164_RS14320 or ECP03048164_RS22685 | -
acetyl-CoA C-acyltransferase (decanoyl-CoA) (r) | Acetyl-CoA + Decanoyl-CoA (n-C10:0CoA) <=> 3-Oxododecanoyl-CoA + CoA | cytosol | 2.3.1.16 | ECP03048164_RS22685 or ECP03048164_RS14320 | -
acetyl-CoA C-acyltransferase (dodecanoyl-CoA) (r) | Acetyl-CoA + Dodecanoyl-CoA (n-C12:0CoA) <=> 3-Oxotetradecanoyl-CoA + CoA | cytosol | 2.3.1.16 | ECP03048164_RS14320 or ECP03048164_RS22685 | -
acetyl-CoA C-acyltransferase (tetradecanoyl-CoA) (r) | Acetyl-CoA + Tetradecanoyl-CoA (n-C14:0CoA) <=> 3-oxopalmitoyl-CoA(4-) + CoA | cytosol | 2.3.1.16 | ECP03048164_RS14320 or ECP03048164_RS22685 | -
Acetyl Coenzyme A Acp Transacylase | acyl carrier protein + Acetyl-CoA <=> Acetyl-ACP + CoA | cytosol | 2.3.1.38 | ECP03048164_RS07890 and ECP03048164_RS07910 | -
Butyrobetainyl-CoA conversion to crotonobetainyl-CoA | gamma-butyrobetainyl-CoA + NAD+ <=> crotonobetainyl-CoA + H+ + NADH | cytosol | - | - | -
crotonobetainyl-CoA: carnitine CoA transferase | L-Carnitine + crotonobetainyl-CoA <=> L-Carnitinyl-CoA + crotonobetaine | cytosol | 2.8.3.21 | ECP03048164_RS02035 | -
Malonyl Coenzyme A-Acp Transacylase | acyl carrier protein + Malonyl-CoA <=> CoA + Malonyl-[acyl-carrier protein] | cytosol | 2.3.1.85 | ECP03048164_RS07895 | -

Subsystem: Fatty acid oxidation